guanosine ribonucleotides de novo biosynthesis in an organism or community that the file does not name
Subsystem of GCA_040096145.1 (dienerlab/2026_strain_course), a genome-scale metabolic model of an organism or community that the file does not name. It holds 19 reactions and 6 genes.

reaction | equation | compartment | EC | gene rule | PMID
rxn00107_c0: ATP:2'-deoxy-5-hydroxymethylcytidine-5'-diphosphate phosphotransferase | ATP + 2'-Deoxy-5-hydroxymethylcytidine-5'-diphosphate <-> ADP + 2'-Deoxy-5-hydroxymethylcytidine-5'-triphosphate | cytosol | 2.7.4.6 | JBBMFH010000006_1_91 or JBBMFH010000015_1_66 | -
rxn00117_c0: ATP:UDP phosphotransferase | ATP + UDP <-> ADP + UTP | cytosol | 2.7.4.6 | JBBMFH010000006_1_91 or JBBMFH010000015_1_66 | -
rxn00237_c0: ATP:GDP phosphotransferase | ATP + GDP <-> ADP + GTP | cytosol | 2.7.4.6 | JBBMFH010000006_1_91 or JBBMFH010000015_1_66 | -
rxn00238_c0: ATP:nucleoside-diphosphate phosphotransferase | ATP + NDP <-> ADP + NTP | cytosol | 2.7.4.6 | JBBMFH010000006_1_91 or JBBMFH010000015_1_66 | -
rxn00409_c0: ATP:CDP phosphotransferase | ATP + CDP <-> ADP + CTP | cytosol | 2.7.4.6 | JBBMFH010000006_1_91 or JBBMFH010000015_1_66 | -
rxn00515_c0: ATP:IDP phosphotransferase | ATP + IDP <-> ADP + ITP | cytosol | 2.7.4.6 | JBBMFH010000006_1_91 or JBBMFH010000015_1_66 | -
rxn00834_c0: IMP:NAD+ oxidoreductase | H2O + NAD + IMP <-> H+ + NADH + XMP | cytosol | 1.1.1.205 | JBBMFH010000015_1_79 | -
rxn00916_c0: Xanthosine-5'-phosphate:ammonia ligase (AMP-forming) | NH3 + ATP + XMP -> PPi + 3 H+ + AMP + GMP | cytosol | 6.3.5.2 | JBBMFH010000015_1_80 | -
rxn00239_c0: ATP:GMP phosphotransferase | H+ + ATP + GMP <-> ADP + GDP | cytosol | 2.7.4.8 | JBBMFH010000008_1_23 | -
rxn00917_c0: Xanthosine-5'-phosphate:L-glutamine amido-ligase (AMP-forming) | H2O + ATP + L-Glutamine + XMP -> PPi + 3 H+ + AMP + L-Glutamate + GMP | cytosol | 6.3.5.2 | JBBMFH010000015_1_80 | -
rxn00839_c0: ATP:dADP phosphotransferase | ATP + dADP <-> ADP + dATP | cytosol | 2.7.4.6 | JBBMFH010000006_1_91 or JBBMFH010000015_1_66 | -
rxn01509_c0: ATP:(d)GMP phosphotransferase | H+ + ATP + dGMP <-> ADP + dGDP | cytosol | 2.7.4.8 | JBBMFH010000002_1_164 or JBBMFH010000008_1_23 | -
rxn01353_c0: ATP:dGDP phosphotransferase | ATP + dGDP <-> ADP + dGTP | cytosol | 2.7.4.6 | JBBMFH010000006_1_91 or JBBMFH010000015_1_66 | -
rxn01512_c0: ATP:dTDP phosphotransferase | ATP + dTDP <-> ADP + TTP | cytosol | 2.7.4.6 | JBBMFH010000006_1_91 or JBBMFH010000015_1_66 | -
rxn01673_c0: ATP:dCDP phosphotransferase | ATP + dCDP <-> ADP + dCTP | cytosol | 2.7.4.6 | JBBMFH010000006_1_91 or JBBMFH010000015_1_66 | -
rxn01678_c0: ATP:dUDP phosphotransferase | ATP + dUDP <-> ADP + dUTP | cytosol | 2.7.4.6 | JBBMFH010000006_1_91 or JBBMFH010000015_1_66 | -
rxn02517_c0: ATP:dIDP phosphotransferase | ATP + dIDP <-> ADP + dITP | cytosol | 2.7.4.6 | JBBMFH010000006_1_91 or JBBMFH010000015_1_66 | -
rxn11768_c0: 6-thioinosine 5'-monophosphate:NAD+ oxidoreductase | H2O + NAD + 6-Thioinosine 5'-monophosphate <-> H+ + NADH + 6-Thioxanthine 5'-monophosphate | cytosol | 1.1.1.205 | JBBMFH010000015_1_79 | -
rxn11772_c0: 6-thioxanthine 5'-monophosphate:L-glutamine amido-ligase (AMP-forming) | H2O + ATP + L-Glutamine + 6-Thioxanthine 5'-monophosphate -> PPi + 3 H+ + AMP + L-Glutamate + 6-Thioguanosine monophosphate | cytosol | 6.3.5.2 | JBBMFH010000015_1_80 | -